Pathway: Microbial metabolism in diverse environments - Humisphaera borealis (part 1 of 2)
KEGG pathway hbs01120
Organism: Humisphaera borealis (Prokaryotes > Bacteria > Planctomycetota > Humisphaera)
Projected from a reference pathway through KEGG orthologs, so not all of it need apply to this organism.
Class: Pathway map

## Pentose phosphate pathway, oxidative phase, glucose-6P => ribulose-5P (module M00006, complete in this genome)
Step 1: beta-D-Glucose 6-phosphate <=> D-Glucono-1,5-lactone 6-phosphate. beta-D-Glucose 6-phosphate + NADP+ <=> D-Glucono-1,5-lactone 6-phosphate + NADPH + H+ (R02736, EC 1.1.1.363, 1.1.1.49). Catalysed by glucose-6-phosphate 1-dehydrogenase: zwf (IPV69_12800). Alternatively: beta-D-Glucose 6-phosphate + NAD+ <=> D-Glucono-1,5-lactone 6-phosphate + NADH + H+ (R10907, EC 1.1.1.363, 1.1.1.388). Catalysed by glucose-6-phosphate 1-dehydrogenase: zwf; NAD+ dependent glucose-6-phosphate dehydrogenase: IPV69_22805.
Step 2: D-Glucono-1,5-lactone 6-phosphate <=> 6-Phospho-D-gluconate. D-Glucono-1,5-lactone 6-phosphate + H2O <=> 6-Phospho-D-gluconate (R02035, EC 3.1.1.31). Catalysed by 6-phosphogluconolactonase: pgl (IPV69_05450); 6-phosphogluconolactonase: IPV69_08490, IPV69_10560.
Step 3: 6-Phospho-D-gluconate <=> D-Ribulose 5-phosphate. 6-Phospho-D-gluconate + NADP+ <=> D-Ribulose 5-phosphate + CO2 + NADPH + H+ (R01528, EC 1.1.1.44). Catalysed by 6-phosphogluconate dehydrogenase: gndA (IPV69_06510). Alternatively: 6-Phospho-D-gluconate + NAD+ <=> D-Ribulose 5-phosphate + CO2 + NADH + H+ (R10221, EC 1.1.1.343). Catalysed by 6-phosphogluconate dehydrogenase: gndA.

## Assimilatory sulfate reduction, sulfate => H2S (module M00176, complete in this genome)
Step 1: Sulfate <=> Adenylyl sulfate. ATP + Sulfate <=> Diphosphate + Adenylyl sulfate (R00529, EC 2.7.7.4). Catalysed by bifunctional enzyme CysN/CysC: cysN (IPV69_05075); sulfate adenylyltransferase subunit 2: cysD (IPV69_05070), cysD (IPV69_26760).
Step 2: Adenylyl sulfate <=> 3'-Phosphoadenylyl sulfate. ATP + Adenylyl sulfate <=> ADP + 3'-Phosphoadenylyl sulfate (R00509, EC 2.7.1.25). Catalysed by adenylylsulfate kinase: cysC (IPV69_25140); bifunctional enzyme CysN/CysC: cysN.
Step 3: 3'-Phosphoadenylyl sulfate <=> Sulfite. Thioredoxin + 3'-Phosphoadenylyl sulfate <=> Thioredoxin disulfide + Sulfite + Adenosine 3',5'-bisphosphate (R02021, EC 1.8.4.8). Catalysed by phosphoadenosine phosphosulfate reductase: IPV69_25125.
Step 4: Sulfite <=> Hydrogen sulfide. Hydrogen sulfide + 3 NADP+ + 3 H2O <=> Sulfite + 3 NADPH + 3 H+ (R00858, EC 1.8.1.2). Catalysed by sulfite reductase (NADPH) flavoprotein alpha-component: IPV69_25770. Alternatively: Hydrogen sulfide + 6 Oxidized ferredoxin + 3 H2O <=> Sulfite + 6 Reduced ferredoxin + 6 H+ (R00859, EC 1.8.7.1). Catalysed by sulfite reductase (ferredoxin): IPV69_25485.

## Phosphate acetyltransferase-acetate kinase pathway, acetyl-CoA => acetate (module M00579, complete in this genome)
Step 1: Acetyl-CoA <=> Acetyl phosphate. Acetyl-CoA + Orthophosphate <=> CoA + Acetyl phosphate (R00230, EC 2.3.1.8). Catalysed by putative phosphotransacetylase: IPV69_01230.
Step 2: Acetyl phosphate <=> Acetate. ATP + Acetate <=> ADP + Acetyl phosphate (R00315, EC 2.7.2.1). Catalysed by acetate kinase: IPV69_01215.

## Pentose phosphate pathway (Pentose phosphate cycle) (module M00004, partly present)
Step 1: beta-D-Glucose 6-phosphate <=> D-Glucono-1,5-lactone 6-phosphate. Reaction R02736 (zwf), as in step 1 of module M00006. Alternatively: Reaction R10907 (zwf, IPV69_22805), as in step 1 of module M00006.
Step 2: D-Glucono-1,5-lactone 6-phosphate <=> 6-Phospho-D-gluconate. Reaction R02035 (pgl, IPV69_08490, IPV69_10560), as in step 2 of module M00006.
Step 3: 6-Phospho-D-gluconate <=> D-Ribulose 5-phosphate. Reaction R01528 (gndA), as in step 3 of module M00006. Alternatively: Reaction R10221 (gndA), as in step 3 of module M00006.
Step 4: D-Ribulose 5-phosphate <=> D-Xylulose 5-phosphate (R01529, EC 5.1.3.1). Catalysed by ribulose-phosphate 3-epimerase: rpe (IPV69_11325).
Step 5: From the product of step 3: D-Ribulose 5-phosphate <=> D-Ribose 5-phosphate. D-Ribose 5-phosphate <=> D-Ribulose 5-phosphate (R01056, EC 5.3.1.6). Catalysed by ribose 5-phosphate isomerase A: rpiA (IPV69_23080); ribose 5-phosphate isomerase B: rpiB (IPV69_12160).
Step 6: D-Ribose 5-phosphate + D-Xylulose 5-phosphate <=> Sedoheptulose 7-phosphate + D-Glyceraldehyde 3-phosphate. Reaction R01641. No gene is listed for this step.
Step 7: Sedoheptulose 7-phosphate + D-Glyceraldehyde 3-phosphate <=> D-Erythrose 4-phosphate + D-Fructose 6-phosphate (R08575, EC 2.2.1.2). Catalysed by transaldolase: IPV69_10355, IPV69_14410.
Step 8: D-Erythrose 4-phosphate + D-Xylulose 5-phosphate <=> D-Fructose 6-phosphate + D-Glyceraldehyde 3-phosphate. Reaction R01067. No gene is listed for this step.
Step 9: D-Fructose 6-phosphate <=> alpha-D-Glucose 6-phosphate. alpha-D-Glucose 6-phosphate <=> D-Fructose 6-phosphate (R13199, EC 5.3.1.9). Catalysed by glucose-6-phosphate isomerase: pgi (IPV69_11705).
Step 10: alpha-D-Glucose 6-phosphate <=> beta-D-Glucose 6-phosphate (R02739, EC 5.1.3.15, 5.3.1.9). Catalysed by glucose-6-phosphate 1-epimerase: IPV69_18615; glucose-6-phosphate isomerase: pgi.

## Reductive citrate cycle (Arnon-Buchanan cycle) (module M00173, partly present)
Step 1: Acetyl-CoA <=> Pyruvate. Reaction R01196 or R10866. No gene is listed for this step.
Step 2: Pyruvate <=> Phosphoenolpyruvate. ATP + Pyruvate + Orthophosphate <=> AMP + Phosphoenolpyruvate + Diphosphate (R00206, EC 2.7.9.1). Catalysed by pyruvate, orthophosphate dikinase: IPV69_17115.
Step 3: Phosphoenolpyruvate <=> Oxaloacetate. Reaction R00345. No gene is listed for this step.
Alternative to steps 2-3: Pyruvate <=> Oxaloacetate. ATP + Pyruvate + HCO3- <=> ADP + Orthophosphate + Oxaloacetate (R00344, EC 6.4.1.1). Catalysed by pyruvate carboxylase: IPV69_14935.
Step 4: Oxaloacetate <=> (S)-Malate. (S)-Malate + NAD+ <=> Oxaloacetate + NADH + H+ (R00342, EC 1.1.1.37). Catalysed by malate dehydrogenase: mdh (IPV69_18990).
Step 5: (S)-Malate <=> Fumarate. (S)-Malate <=> Fumarate + H2O (R01082, EC 4.2.1.2). Catalysed by fumarate hydratase, class II: IPV69_23225.
Step 6: Fumarate <=> Succinate. Quinone + Succinate <=> Hydroquinone + Fumarate (R02164, EC 1.3.5.1). Catalysed by succinate dehydrogenase flavoprotein subunit: sdhA (IPV69_09685); succinate dehydrogenase iron-sulfur subunit: sdhB (IPV69_24210); succinate dehydrogenase cytochrome b subunit: IPV69_09670.
Step 7: Succinate <=> Succinyl-CoA. ATP + Succinate + CoA <=> ADP + Orthophosphate + Succinyl-CoA (R00405, EC 6.2.1.5). Catalysed by succinyl-CoA synthetase alpha subunit: sucD (IPV69_03675); succinyl-CoA synthetase beta subunit: sucC (IPV69_14690).
Step 8: Succinyl-CoA <=> 2-Oxoglutarate. Reaction R01197. No gene is listed for this step.
Step 9: 2-Oxoglutarate <=> Isocitrate. Isocitrate + NADP+ <=> 2-Oxoglutarate + CO2 + NADPH + H+ (R00267, EC 1.1.1.42). Catalysed by isocitrate dehydrogenase: icd (IPV69_21210).
Step 10: Isocitrate <=> cis-Aconitate. Isocitrate <=> cis-Aconitate + H2O (R01900, EC 4.2.1.3). Catalysed by aconitate hydratase: acnA (IPV69_00950).
Step 11: cis-Aconitate <=> Citrate. Citrate <=> cis-Aconitate + H2O (R01325, EC 4.2.1.3). Catalysed by aconitate hydratase: acnA.
Step 12: Citrate <=> (3S)-Citryl-CoA. Reaction R01322. No gene is listed for this step.
Step 13: (3S)-Citryl-CoA <=> Oxaloacetate + Acetyl-CoA. Reaction R00354. No gene is listed for this step.

## Reductive pentose phosphate cycle (Calvin cycle) (module M00165, partly present)
Step 1: CO2 + D-Ribulose 1,5-bisphosphate <=> 3-Phospho-D-glycerate. Reaction R00024. No gene is listed for this step.
Step 2: 3-Phospho-D-glycerate <=> 3-Phospho-D-glyceroyl phosphate. Reaction R01512. No gene is listed for this step.
Step 3: 3-Phospho-D-glyceroyl phosphate <=> D-Glyceraldehyde 3-phosphate. D-Glyceraldehyde 3-phosphate + Orthophosphate + NAD+ <=> 3-Phospho-D-glyceroyl phosphate + NADH + H+ (R01061, EC 1.2.1.12). Catalysed by glyceraldehyde 3-phosphate dehydrogenase (phosphorylating): gap (IPV69_22255).
Step 4: D-Glyceraldehyde 3-phosphate <=> Glycerone phosphate (R01015, EC 5.3.1.1). Catalysed by triosephosphate isomerase (TIM): IPV69_21970.
Step 5: D-Glyceraldehyde 3-phosphate + Glycerone phosphate <=> D-Fructose 1,6-bisphosphate. D-Fructose 1,6-bisphosphate <=> Glycerone phosphate + D-Glyceraldehyde 3-phosphate (R01068, EC 4.1.2.13). Catalysed by fructose-bisphosphate aldolase, class II: IPV69_26350; fructose-bisphosphate aldolase, class I: IPV69_08100.
Step 6: D-Fructose 1,6-bisphosphate <=> D-Fructose 6-phosphate. D-Fructose 1,6-bisphosphate + H2O <=> D-Fructose 6-phosphate + Orthophosphate (R00762, EC 3.1.3.11). Catalysed by fructose-1,6-bisphosphatase III: IPV69_14570.
Step 7: D-Fructose 6-phosphate + D-Glyceraldehyde 3-phosphate <=> D-Erythrose 4-phosphate + D-Xylulose 5-phosphate. Reaction R01067. No gene is listed for this step.
Step 8: D-Erythrose 4-phosphate + Glycerone phosphate <=> Sedoheptulose 1,7-bisphosphate. Sedoheptulose 1,7-bisphosphate <=> Glycerone phosphate + D-Erythrose 4-phosphate (R01829, EC 4.1.2.13). Catalysed by fructose-bisphosphate aldolase, class II: IPV69_26350; fructose-bisphosphate aldolase, class I: IPV69_08100.
Step 9: From the product of step 7: D-Erythrose 4-phosphate + D-Fructose 6-phosphate <=> Sedoheptulose 7-phosphate + D-Glyceraldehyde 3-phosphate. Reaction R08575 (IPV69_10355, IPV69_14410), as in step 7 of module M00004.
Step 10: From the product of step 8: Sedoheptulose 1,7-bisphosphate <=> Sedoheptulose 7-phosphate. Reaction R01845. No gene is listed for this step.
Step 11: Sedoheptulose 7-phosphate + D-Glyceraldehyde 3-phosphate <=> D-Ribose 5-phosphate + D-Xylulose 5-phosphate. Reaction R01641. No gene is listed for this step.
Step 12: D-Ribose 5-phosphate <=> D-Ribulose 5-phosphate. Reaction R01056 (rpiA, rpiB), as in step 5 of module M00004.
Step 13: From the product of step 11: D-Xylulose 5-phosphate <=> D-Ribulose 5-phosphate. Reaction R01529 (rpe), as in step 4 of module M00004.
Step 14: D-Ribulose 5-phosphate <=> D-Ribulose 1,5-bisphosphate. Reaction R01523. No gene is listed for this step.

## Formaldehyde assimilation, ribulose monophosphate pathway (module M00345, partly present)
Step 1: D-Ribulose 5-phosphate + Formaldehyde <=> D-arabino-Hex-3-ulose 6-phosphate (R05338, EC 4.1.2.43). Catalysed by 3-hexulose-6-phosphate synthase: IPV69_02725.
Step 2: D-arabino-Hex-3-ulose 6-phosphate <=> D-Fructose 6-phosphate. Reaction R05339. No gene is listed for this step.
Step 3: D-Fructose 6-phosphate <=> D-Fructose 1,6-bisphosphate. ATP + D-Fructose 6-phosphate <=> ADP + D-Fructose 1,6-bisphosphate (R00756, EC 2.7.1.11). Catalysed by ATP-dependent phosphofructokinase / diphosphate-dependent phosphofructokinase: IPV69_24310.
Step 4: D-Fructose 1,6-bisphosphate <=> D-Glyceraldehyde 3-phosphate. Reaction R01068 (IPV69_26350, IPV69_08100), as in step 5 of module M00165.

## Galacturonate degradation, bacteria, galacturonate => pyruvate + glyceraldehyde-3P (module M00631, partly present)
Step 1: D-Galacturonate <=> D-Tagaturonate. Reaction R01983. No gene is listed for this step.
Step 2: D-Tagaturonate <=> D-Altronate. Reaction R02555. No gene is listed for this step.
Step 3: D-Altronate <=> 2-Dehydro-3-deoxy-D-gluconate. D-Altronate <=> 2-Dehydro-3-deoxy-D-gluconate + H2O (R01540, EC 4.2.1.7). Catalysed by altronate hydrolase: IPV69_21450.
Step 4: 2-Dehydro-3-deoxy-D-gluconate <=> 2-Dehydro-3-deoxy-6-phospho-D-gluconate. ATP + 2-Dehydro-3-deoxy-D-gluconate <=> ADP + 2-Dehydro-3-deoxy-6-phospho-D-gluconate (R01541, EC 2.7.1.45). Catalysed by 2-dehydro-3-deoxygluconokinase: IPV69_04810.
Step 5: 2-Dehydro-3-deoxy-6-phospho-D-gluconate <=> Pyruvate + D-Glyceraldehyde 3-phosphate. 2-Dehydro-3-deoxy-6-phospho-D-gluconate <=> D-Glyceraldehyde 3-phosphate + Pyruvate (R05605, EC 4.1.2.14). Catalysed by 2-dehydro-3-deoxyphosphogluconate aldolase / (4S)-4-hydroxy-2-oxoglutarate aldolase: eda (IPV69_21655).

## Further reactions
Acetyl-CoA <=> Malonyl-CoA. ATP + Acetyl-CoA + HCO3- <=> ADP + Orthophosphate + Malonyl-CoA (R00742, EC 6.4.1.2). Catalysed by acetyl-CoA carboxylase, biotin carboxylase subunit: accC (IPV69_24320); acetyl-CoA carboxylase carboxyl transferase subunit alpha: IPV69_08800; acetyl-CoA carboxylase carboxyl transferase subunit beta: IPV69_04360; acetyl-CoA carboxylase biotin carboxyl carrier protein: accB (IPV69_24325).
Catechol <=> 2-Hydroxymuconate semialdehyde. Catechol + Oxygen <=> 2-Hydroxymuconate semialdehyde (R00816, EC 1.13.11.2). Catalysed by catechol 2,3-dioxygenase: IPV69_26225.
4-Methylcatechol <=> 2-Hydroxy-5-methyl-cis,cis-muconic semialdehyde. 4-Methylcatechol + Oxygen <=> 2-Hydroxy-5-methyl-cis,cis-muconic semialdehyde (R05295, EC 1.13.11.2). Catalysed by catechol 2,3-dioxygenase: IPV69_26225.
Oxaloacetate + Acetyl-CoA <=> Citrate. Citrate + CoA <=> Acetyl-CoA + H2O + Oxaloacetate (R00351, EC 2.3.3.1). Catalysed by citrate synthase: IPV69_10150.
Isocitrate <=> Oxalosuccinate. Isocitrate + NADP+ <=> Oxalosuccinate + NADPH + H+ (R01899, EC 1.1.1.42). Catalysed by isocitrate dehydrogenase: icd.
Oxalosuccinate <=> 2-Oxoglutarate. Oxalosuccinate <=> 2-Oxoglutarate + CO2 (R00268, EC 1.1.1.42). Catalysed by isocitrate dehydrogenase: icd.
2-Oxoglutarate <=> L-Glutamate. L-Glutamate + NADP+ + H2O <=> 2-Oxoglutarate + Ammonia + NADPH + H+ (R00248, EC 1.4.1.13, 1.4.1.3). Catalysed by glutamate dehydrogenase (NAD(P)+): IPV69_13715, IPV69_26325; glutamate synthase (NADPH) small chain: IPV69_01510.
L-2-Aminoadipate 6-semialdehyde <=> L-2-Aminoadipate (R13037). Catalysed by L-aminoadipate-semialdehyde dehydrogenase: IPV69_09805.
Glycine <=> L-Serine. 5,10-Methylenetetrahydrofolate + Glycine + H2O <=> Tetrahydrofolate + L-Serine (R00945, EC 2.1.2.1). Catalysed by glycine hydroxymethyltransferase: IPV69_15660.
D-Glycerate <=> 2-Phospho-D-glycerate. D-Glycerate + ATP <=> 2-Phospho-D-glycerate + ADP (R08572, EC 2.7.1.165). Catalysed by glycerate 2-kinase: IPV69_08325.
2-Phospho-D-glycerate <=> Phosphoenolpyruvate. 2-Phospho-D-glycerate <=> Phosphoenolpyruvate + H2O (R00658, EC 4.2.1.11). Catalysed by enolase 1/2/3: eno (IPV69_02485), eno (IPV69_22795).
trans-Cinnamate <=> cis-3-(3-Carboxyethenyl)-3,5-cyclohexadiene-1,2-diol. trans-Cinnamate + Oxygen + NADH + H+ <=> cis-3-(3-Carboxyethenyl)-3,5-cyclohexadiene-1,2-diol + NAD+ (R06783, EC 1.14.12.19). Catalysed by 3-phenylpropionate/trans-cinnamate dioxygenase ferredoxin reductase component: IPV69_16325.
Phenylacetic acid <=> Phenylacetyl-CoA. ATP + Phenylacetic acid + CoA <=> AMP + Diphosphate + Phenylacetyl-CoA (R02539, EC 6.2.1.30). Catalysed by phenylacetate-CoA ligase: IPV69_17510.
Acetate <=> Acetyl-CoA. ATP + Acetate + CoA <=> AMP + Diphosphate + Acetyl-CoA (R00235, EC 6.2.1.1). Catalysed by acetyl-CoA synthetase: acs (IPV69_22135).
10-Formyltetrahydrofolate <=> 5,10-Methenyltetrahydrofolate. 5,10-Methenyltetrahydrofolate + H2O <=> 10-Formyltetrahydrofolate + H+ (R01655, EC 3.5.4.9). Catalysed by methylenetetrahydrofolate dehydrogenase (NADP+) / methenyltetrahydrofolate cyclohydrolase: IPV69_21790.
5,10-Methenyltetrahydrofolate <=> 5,10-Methylenetetrahydrofolate. 5,10-Methylenetetrahydrofolate + NADP+ <=> 5,10-Methenyltetrahydrofolate + NADPH (R01220, EC 1.5.1.5). Catalysed by methylenetetrahydrofolate dehydrogenase (NADP+) / methenyltetrahydrofolate cyclohydrolase: IPV69_21790.
5,10-Methylenetetrahydrofolate <=> 5-Methyltetrahydrofolate. 5-Methyltetrahydrofolate + NAD+ <=> 5,10-Methylenetetrahydrofolate + NADH + H+ (R07168, EC 1.5.1.54). Catalysed by methylenetetrahydrofolate reductase (NADH): metF (IPV69_08780).
(2R)-O-Phospho-3-sulfolactate <=> (2R)-3-Sulfolactate. (2R)-O-Phospho-3-sulfolactate + H2O <=> (2R)-3-Sulfolactate + Orthophosphate (R05789, EC 3.1.3.71). Catalysed by 2-phosphosulfolactate phosphatase: IPV69_06415.
(2R)-3-Sulfolactate <=> 3-Sulfopyruvate. (2R)-3-Sulfolactate + NAD+ <=> 3-Sulfopyruvate + NADH + H+ (R07136, EC 1.1.1.37). Catalysed by malate dehydrogenase: mdh.
L-Aspartate <=> 4-Phospho-L-aspartate. ATP + L-Aspartate <=> ADP + 4-Phospho-L-aspartate (R00480, EC 2.7.2.4). Catalysed by aspartate kinase: IPV69_17570.
4-Phospho-L-aspartate <=> L-Aspartate 4-semialdehyde. L-Aspartate 4-semialdehyde + Orthophosphate + NADP+ <=> 4-Phospho-L-aspartate + NADPH + H+ (R02291, EC 1.2.1.11). Catalysed by aspartate-semialdehyde dehydrogenase: IPV69_12605.
L-Xylulose 5-phosphate <=> L-Ribulose 5-phosphate. L-Ribulose 5-phosphate <=> L-Xylulose 5-phosphate (R03244, EC 5.1.3.22). Catalysed by L-ribulose-5-phosphate 3-epimerase: IPV69_02400, IPV69_06650, IPV69_14800, IPV69_16190, IPV69_23625.
Nitrite <=> Ammonia. Ammonia + 2 H2O + 6 Oxidized ferredoxin <=> Nitrite + 6 Reduced ferredoxin + 6 H+ (R00790, EC 1.7.7.1). Catalysed by ferredoxin-nitrite reductase: IPV69_25765.
Thiosulfate <=> Sulfate. Thiosulfate + 5 H2O + 8 Ferricytochrome c <=> 2 Sulfate + 8 Ferrocytochrome c + 10 H+ (R10151). Catalysed by L-cysteine S-thiosulfotransferase: IPV69_19805.
(Z)-But-2-ene-1,2,3-tricarboxylate <=> (2S,3R)-3-Hydroxybutane-1,2,3-tricarboxylate. (2S,3R)-3-Hydroxybutane-1,2,3-tricarboxylate <=> (Z)-But-2-ene-1,2,3-tricarboxylate + H2O (R04425, EC 4.2.1.99). Catalysed by aconitate hydratase A / 2-methylisocitrate dehydratase: acnA.
Glycolate <=> Glyoxylate. Glycolate + Oxygen <=> Glyoxylate + Hydrogen peroxide (R00475, EC 1.1.3.15). Catalysed by glycolate dehydrogenase FAD-linked subunit: IPV69_25050; glycolate dehydrogenase FAD-binding subunit: IPV69_20785; glycolate dehydrogenase iron-sulfur subunit: IPV69_20780.
Glycolate <=> Glyoxylate. Glycolate + Acceptor <=> Glyoxylate + Reduced acceptor (R00476, EC 1.1.99.14). Catalysed by glycolate dehydrogenase FAD-linked subunit: IPV69_25050; glycolate dehydrogenase FAD-binding subunit: IPV69_20785; glycolate dehydrogenase iron-sulfur subunit: IPV69_20780.
Pyruvate <=> Phosphoenolpyruvate. ATP + Pyruvate <=> ADP + Phosphoenolpyruvate (R00200, EC 2.7.1.40). Catalysed by pyruvate kinase: pyk (IPV69_03595), pyk (IPV69_17740).
Pyruvate <=> Acetyl-CoA. Pyruvate + CoA + NAD+ <=> Acetyl-CoA + CO2 + NADH + H+ (R00209, EC 1.2.1.104). Catalysed by pyruvate dehydrogenase E1 component subunit alpha: IPV69_22235; pyruvate dehydrogenase E1 component subunit beta: IPV69_22230; dihydrolipoyl dehydrogenase: lpdA (IPV69_05350), lpdA (IPV69_22215); pyruvate dehydrogenase E2 component (dihydrolipoyllysine-residue acetyltransferase): IPV69_05125, IPV69_22225.
Oxaloacetate <=> Phosphoenolpyruvate. GTP + Oxaloacetate <=> GDP + Phosphoenolpyruvate + CO2 (R00431, EC 4.1.1.32). Catalysed by phosphoenolpyruvate carboxykinase (GTP): IPV69_20055.
Oxaloacetate <=> Phosphoenolpyruvate. ITP + Oxaloacetate <=> IDP + Phosphoenolpyruvate + CO2 (R00726, EC 4.1.1.32). Catalysed by phosphoenolpyruvate carboxykinase (GTP): IPV69_20055.
L-Glutamate <=> L-Glutamine. 2 L-Glutamate + 2 Oxidized ferredoxin <=> L-Glutamine + 2-Oxoglutarate + 2 Reduced ferredoxin + 2 H+ (R00021, EC 1.4.7.1). Catalysed by glutamate synthase (ferredoxin): gltB (IPV69_01505).
L-Glutamate <=> L-Glutamine. 2 L-Glutamate + NADP+ <=> L-Glutamine + 2-Oxoglutarate + NADPH + H+ (R00114, EC 1.4.1.13). Catalysed by glutamate synthase (NADPH) small chain: IPV69_01510.
L-Glutamate <=> 2-Oxoglutarate. L-Glutamate + NAD+ + H2O <=> 2-Oxoglutarate + Ammonia + NADH + H+ (R00243, EC 1.4.1.3). Catalysed by glutamate dehydrogenase (NAD(P)+): IPV69_13715, IPV69_26325.
